Methionine and cysteine metabolism in Fusobacterium periodonticum 1 1 41FAA
Subsystem of AGORA2 Fusobacterium periodonticum 1 1 41FAA, a genome-scale metabolic model of Fusobacterium periodonticum 1 1 41FAA, version 2.01. It holds 15 reactions and 12 genes.

- S-Adenosyl-L-homocysteine + Water ⇌ Adenine + S-Ribosyl-L-homocysteine in the cytosol. S-adenosylhomocysteine nucleosidase reversible (EC 3.2.2.9), encoded by 469621.3.peg.1345.
- S-Ribosyl-L-homocysteine → 4,5-dihydroxy-2,3-pentanedione + L-homocysteine in the cytosol. S-ribosylhomocysteine cleavage enzyme (EC 4.4.1.21), encoded by 469621.3.peg.600.
- O-Acetyl-L-homoserine + Reduced thioredoxin + thiosulfate(2-) ⇌ Acetate + proton + L-homocysteine + Sulfite + Oxidized thioredoxin in the cytosol. O-Acetyl-L-homoserine acetate-lyase (EC 2.5.1.49), encoded by 469621.3.peg.1024.
- O-Acetyl-L-serine + Reduced thioredoxin + thiosulfate(2-) ⇌ Acetate + L-cysteine + proton + Sulfite + Oxidized thioredoxin in the cytosol. cysteine synthase (Thiosulfate) (EC 2.5.1.47), encoded by 469621.3.peg.1175 or 469621.3.peg.2136.
- L-cysteine + Water → Hydrogen sulfide + Ammonium + Pyruvate in the cytosol. Cysteine Desulfhydrase (EC 4.4.1.1), encoded by 469621.3.peg.1824.
- O-Acetyl-L-homoserine + Hydrogen sulfide → Acetate + proton + L-homocysteine in the cytosol. O-acetylhomoserine (thiol)-lyase (EC 2.5.1.49), encoded by 469621.3.peg.1024.
- 5-Methyltetrahydrofolate + L-homocysteine → proton + L-methionine + 5,6,7,8-Tetrahydrofolate in the cytosol. Methionine Synthase (EC 2.1.1.13), encoded by 469621.3.peg.616.
- ATP + Water + L-methionine → S-Adenosyl-L-methionine + hydrogenphosphate + Diphosphate in the cytosol. Methionine Adenosyltransferase (EC 2.5.1.6), encoded by 469621.3.peg.1613.
- L-Methionine Sulfoxide + Reduced thioredoxin ⇌ Water + L-methionine + Oxidized thioredoxin in the cytosol. L-methionine-S-oxide reductase, reversible (EC 1.8.4.13, 1.8.4.14), encoded by 469621.3.peg.2215.
- O-Acetyl-L-serine + Hydrogen sulfide → Acetate + L-cysteine + proton in the cytosol. cysteine synthase (EC 2.5.1.47), encoded by 469621.3.peg.1175 or 469621.3.peg.2136.
- Hydrogen sulfide + O-Succinyl-L-homoserine → proton + L-homocysteine + Succinate in the cytosol. O-succinylhomoserine lyase (H2S), irreversible (EC 4.2.99.9), encoded by 469621.3.peg.1024.
- L-cystathionine + Water → L-homocysteine + Ammonium + Pyruvate in the cytosol. cystathionine b-lyase (EC 4.4.1.8), encoded by 469621.3.peg.1824.
- L-homoserine + Succinyl-CoA → Coenzyme A + O-Succinyl-L-homoserine in the cytosol. homoserine O-succinyltransferase (EC 2.3.1.46), encoded by 469621.3.peg.2294.
- Acetyl-CoA + L-serine → O-Acetyl-L-serine + Coenzyme A in the cytosol. Serine acetyltransferase (EC 2.3.1.30), encoded by 469621.3.peg.2135.
- L-serine → Ammonium + Pyruvate in the cytosol. L-Serine Ammonia-Lyase Ec:4.3.1.17, encoded by 469621.3.peg.1978.